Lipopolysaccharide Biosynthesis / Recycling in Achromobacter xylosoxidans
Subsystem of Achromobacter xylosoxidans GCA_001457475.1 (cristalzucsd/Achromobacter_xylosoxidans), a genome-scale metabolic model of Achromobacter xylosoxidans. It holds 41 reactions and 34 genes.
The model file names no subsystems; reactions are grouped by the subsystem or pathway that their identifiers have in BiGG, VMH, KEGG or MetaCyc, so a group may be only a fragment of its pathway.

1. 3-deoxy -D-manno-octulosonic -acid 8-phosphate synthase, EC 2.5.1.55
   Phosphoenolpyruvate + H2O + D-Arabinose 5-phosphate -> Phosphate + 3-Deoxy-D-manno-octulosonate 8-phosphate  (cytoplasm)
   Genes: G_CKH73860__46__1 [CKH73860.1]
   Rhea 14054, 14053; KEGG R03254; MetaNetX MNXR141202

2. 3-deoxy-manno-octulosonate-8-phosphatase, EC 3.1.3.45
   H2O + 3-Deoxy-D-manno-octulosonate 8-phosphate -> Phosphate + 3-Deoxy-D-manno-2-octulosonate  (cytoplasm)
   Genes: G_CKI22255__46__1 [CKI22255.1]
   Rhea 11501, 11503; MetaNetX MNXR141191

3. 3-deoxy-manno-octulosonate cytidylyltransferase, EC 2.7.7.38
   CTP + 3-Deoxy-D-manno-2-octulosonate -> Diphosphate + CMP-3-deoxy-D-manno-octulosonate  (cytoplasm)
   Genes: G_CKH78762__46__1 [CKH78762.1]
   Rhea 23449, 23448; MetaNetX MNXR100932

4. 3-deoxy-D-manno-octulosonic acid transferase, EC 2.4.99.13
   CMP-3-deoxy-D-manno-octulosonate + KDO-lipid IV(A) -> H+ + CMP + KDO(2)-lipid IV(A)  (cytoplasm)
   Genes: G_CKI24138__46__1 [CKI24138.1]
   Rhea 28063, 28062; KEGG R05074, R06285; MetaNetX MNXR101684

5. Endotoxin Synthesis (lauroyl transferase), EC 2.3.1.241
   Dodecanoyl-ACP (n-C12:0ACP) + KDO(2)-lipid IV(A) -> KDO(2)-lipid IV(A) with laurate + Acyl carrier protein  (cytoplasm)
   Genes: G_CKI23666__46__1 [CKI23666.1] or G_CKI23666__46__1 [CKI23666.1]
   MetaNetX MNXR97899

6. UDP-N-acetylglucosamine acyltransferase, EC 2.3.1.129
   UDP-N-acetyl-D-glucosamine + (R)-3-Hydroxytetradecanoyl-[acyl-carrier protein] <-> UDP-3-O-(3-hydroxytetradecanoyl)-N-acetylglucosamine + Acyl carrier protein  (cytoplasm)
   Genes: G_CKH31937__46__1 [CKH31937.1]
   KEGG R04567; MetaNetX MNXR105028

7. UDP-3-O-acetylglucosamine deacetylase, EC 3.5.1.108
   UDP-3-O-(3-hydroxytetradecanoyl)-N-acetylglucosamine + H2O -> Acetate + UDP-3-O-(3-hydroxytetradecanoyl)-D-glucosamine  (cytoplasm)
   Genes: G_CKG87731__46__1 [CKG87731.1]
   Rhea 25212, 25209; KEGG R04587; MetaNetX MNXR105110

8. UDP-3-O-(3-hydroxymyristoyl)glucosamine acyltransferase, EC 2.3.1.191
   UDP-3-O-(3-hydroxytetradecanoyl)-D-glucosamine + (R)-3-Hydroxytetradecanoyl-[acyl-carrier protein] -> H+ + UDP-2,3-bis(3-hydroxytetradecanoyl)glucosamine + Acyl carrier protein  (cytoplasm)
   Genes: G_CKH31877__46__1 [CKH31877.1]
   KEGG R04550; MetaNetX MNXR105007

9. UDP-sugar hydrolase, EC 3.6.1.54
   UDP-2,3-bis(3-hydroxytetradecanoyl)glucosamine + H2O -> 2 H+ + UMP + 2,3-Bis(3-hydroxytetradecanoyl)-beta-D-glucosaminyl 1-phosphate  (cytoplasm)
   Genes: G_CKH93316__46__1 [CKH93316.1]
   Rhea 25216, 25215; KEGG R04549; MetaNetX MNXR105170

10. Lipid A disaccaride synthase, EC 2.4.1.182
   2,3-Bis(3-hydroxytetradecanoyl)-beta-D-glucosaminyl 1-phosphate + UDP-2,3-bis(3-hydroxytetradecanoyl)glucosamine -> H+ + Lipid A Disaccharide + UDP  (cytoplasm)
   Genes: G_CKH31964__46__1 [CKH31964.1]
   Rhea 22668, 22669; KEGG R04606; MetaNetX MNXR101119

11. Tetraacyldisaccharide 4'kinase, EC 2.7.1.130
   ATP + Lipid A Disaccharide -> H+ + ADP + 2,3,2'3'-Tetrakis(beta-hydroxymyristoyl)-D-glucosaminyl-1,6-beta-D-glucosamine 1,4'-bisphosphate  (cytoplasm)
   Genes: G_CKH78663__46__1 [CKH78663.1]
   Rhea 20702, 20701; KEGG R04657; MetaNetX MNXR104762

12. 3-deoxy-D-manno-octulosonic acid transferase, EC 2.4.99.12
   CMP-3-deoxy-D-manno-octulosonate + 2,3,2'3'-Tetrakis(beta-hydroxymyristoyl)-D-glucosaminyl-1,6-beta-D-glucosamine 1,4'-bisphosphate -> H+ + CMP + KDO-lipid IV(A)  (cytoplasm)
   Genes: G_CKI24138__46__1 [CKI24138.1]
   Rhea 28067, 28068; KEGG R04658; MetaNetX MNXR101683

13. Endotoxin Synthesis (myristoyl transferase), EC 2.3.1.243
   KDO(2)-lipid IV(A) with laurate + Myristoyl-ACP (n-C14:0ACP) -> KDO(2)-lipid (A) + Acyl carrier protein  (cytoplasm)
   Genes: G_CKI23681__46__1 [CKI23681.1]
   MetaNetX MNXR97901

14. Lipid A transport via ABC system (periplasm)
   KDO(2)-lipid (A) [cytoplasm] + ATP [cytoplasm] + H2O [cytoplasm] -> H+ [cytoplasm] + ADP [cytoplasm] + Phosphate [cytoplasm] + KDO(2)-lipid (A) [periplasm]
   Genes: G_CKH15440__46__1 [CKH15440.1]
   Rhea 35251, 35254; MetaNetX MNXR101082

15. Lipid A transport via ABC system (periplasm to extracellular)
   KDO(2)-lipid (A) [periplasm] + ATP [cytoplasm] + H2O [cytoplasm] -> H+ [cytoplasm] + ADP [cytoplasm] + Phosphate [cytoplasm] + KDO(2)-lipid (A) [extracellular]
   Genes: (G_CKI00084__46__1 [CKI00084.1] or G_CKI00084__46__1 [CKI00084.1]) and G_CKI22300__46__1 [CKI22300.1] and G_CKI22288__46__1 [CKI22288.1] and G_CKH05006__46__1 [CKH05006.1] and G_CKG82533__46__1 [CKG82533.1] and G_CKI22274__46__1 [CKI22274.1] and G_CKG89241__46__1 [CKG89241.1]
   MetaNetX MNXR101083

16. Lipid A:hexadecanoate transferase (n-C16:0) (extracellular membrane)
   H+ + KDO(2)-lipid (A) + Hexadecanoate (n-C16:0) -> Hepta-acylated KDO(2)-lipid (A) + H2O  (extracellular)
   Genes: G_CKG88039__46__1 [CKG88039.1]
   MetaNetX MNXR101079

17. Heptosyltransferase I (LPS core synthesis), EC 2.4
   ADP-L-glycero-D-manno-heptose + KDO(2)-lipid (A) -> H+ + Heptosyl-kdo2-lipidA + ADP  (cytoplasm)
   Genes: G_CKI24155__46__1 [CKI24155.1]
   Rhea 28404, 28405; MetaNetX MNXR100602

18. Endotoxin Synthesis (palmitoleoyl ACP)
   Cis-hexadec-9-enoyl-[acyl-carrier protein] (n-C16:1) + KDO(2)-lipid IV(A) -> KDO(2)-lipid IV(A) with palmitoleoyl + Acyl carrier protein  (cytoplasm)
   Genes: G_CKI23681__46__1 [CKI23681.1]
   MetaNetX MNXR97903

19. Endotoxin Synthesis (myristoyl transferase)
   KDO(2)-lipid IV(A) with palmitoleoyl + Myristoyl-ACP (n-C14:0ACP) -> Cold adapted KDO(2)-lipid (A) + Acyl carrier protein  (cytoplasm)
   Genes: G_CKI23681__46__1 [CKI23681.1]
   MetaNetX MNXR97904

20. Lipid (cold) A transport via ABC system (periplasm)
   ATP [cytoplasm] + H2O [cytoplasm] + Cold adapted KDO(2)-lipid (A) [cytoplasm] -> H+ [cytoplasm] + Cold adapted KDO(2)-lipid (A) [periplasm] + ADP [cytoplasm] + Phosphate [cytoplasm]
   Genes: G_CKH15440__46__1 [CKH15440.1]
   MetaNetX MNXR101077

21. Cold lipid A transport via ABC system (periplasm to extracellular)
   Cold adapted KDO(2)-lipid (A) [periplasm] + ATP [cytoplasm] + H2O [cytoplasm] -> H+ [cytoplasm] + ADP [cytoplasm] + Cold adapted KDO(2)-lipid (A) [extracellular] + Phosphate [cytoplasm]
   Genes: G_CKI22300__46__1 [CKI22300.1]
   MetaNetX MNXR96766

22. Glucosyltransferase I (LPS core synthesis)
   Inner core oligosaccharide lipid A (E coli) + UDPglucose -> H+ + Glucosyl-inner core oligosaccharide lipid A + UDP  (cytoplasm)
   Genes: G_CKH15114__46__1 [CKH15114.1]
   MetaNetX MNXR143137

23. Glucosyltransferase III (LPS core synthesis)
   Glucosyl-galactosyl-glucosyl-inner core oligosaccharide lipid A + UDPglucose -> H+ + Glucosyl-glucosyl-galactosyl-glucosyl-inner core oligosaccharide lipid A + UDP  (cytoplasm)
   Genes: G_CKH15187__46__1 [CKH15187.1]
   MetaNetX MNXR143139

24. Heptosyltransferase IV (LPS core synthesis), EC 2.4.1.56
   ADP-L-glycero-D-manno-heptose + Glucosyl-glucosyl-galactosyl-glucosyl-inner core oligosaccharide lipid A -> H+ + ADP + Core oligosaccharide lipid A  (cytoplasm)
   Genes: G_CKH17822__46__1 [CKH17822.1]
   MetaNetX MNXR100607

25. Core oligosaccharide lipid A transport via ABC system (periplasm)
   ATP [cytoplasm] + H2O [cytoplasm] + Core oligosaccharide lipid A [cytoplasm] -> H+ [cytoplasm] + ADP [cytoplasm] + Phosphate [cytoplasm] + Core oligosaccharide lipid A [periplasm]
   Genes: G_CKH15440__46__1 [CKH15440.1]
   MetaNetX MNXR96844

26. Core oligosaccharide lipid A transport via ABC system (periplasm to extracellular)
   ATP [cytoplasm] + Core oligosaccharide lipid A [periplasm] + H2O [cytoplasm] -> H+ [cytoplasm] + ADP [cytoplasm] + Phosphate [cytoplasm] + Core oligosaccharide lipid A [extracellular]
   Genes: (G_CKI00084__46__1 [CKI00084.1] or G_CKI00084__46__1 [CKI00084.1]) and G_CKI22300__46__1 [CKI22300.1] and G_CKI22288__46__1 [CKI22288.1] and G_CKH05006__46__1 [CKH05006.1] and G_CKG82533__46__1 [CKG82533.1] and G_CKI22274__46__1 [CKI22274.1] and G_CKG89241__46__1 [CKG89241.1]
   MetaNetX MNXR96845

27. Core oligosaccharide lipid A:hexadecanoate transferase (n-C16:0) (extracellular membrane)
   H+ + Core oligosaccharide lipid A + Hexadecanoate (n-C16:0) -> Hepta-acylated core oligosaccharide lipid A (E. coli) + H2O  (extracellular)
   Genes: G_CKG88039__46__1 [CKG88039.1]
   MetaNetX MNXR101078

28. Enterobacterial common antigen transferase (flippase, cytoplasm to periplasm)
   Undecaprenyl-diphospho N-acetylglucosamine-N-acetylmannosaminuronate-N-acetamido-4,6-dideoxy-D-galactose [cytoplasm] -> Undecaprenyl-diphospho N-acetylglucosamine-N-acetylmannosaminuronate-N-acetamido-4,6-dideoxy-D-galactose [periplasm]
   Genes: G_CKI23507__46__1 [CKI23507.1]
   MetaNetX MNXR97878

29. KDO(2)-lipid IV A transport via ABC system (periplasm to extracellular)
   ATP [cytoplasm] + KDO(2)-lipid IV(A) [periplasm] + H2O [cytoplasm] -> H+ [cytoplasm] + ADP [cytoplasm] + Phosphate [cytoplasm] + KDO(2)-lipid IV(A) [extracellular]
   Genes: G_CKI22300__46__1 [CKI22300.1]
   MetaNetX MNXR100900

30. Arabinose modified core oligosaccharide lipid A transport via ABC system (periplasm to extracellular)
   ATP [cytoplasm] + 4-Amino-4-deoxy-L-arabinose modified core oligosaccharide lipid A [periplasm] + H2O [cytoplasm] -> H+ [cytoplasm] + ADP [cytoplasm] + Phosphate [cytoplasm] + 4-Amino-4-deoxy-L-arabinose modified core oligosaccharide lipid A [extracellular]
   Genes: G_CKI22300__46__1 [CKI22300.1]
   MetaNetX MNXR95378

31. Enterobacterial common antigen (x4) core oligosaccharide lipid A transport via ABC system (periplasm to extracellular)
   ATP [cytoplasm] + (enterobacterial common antigen)x4 core oligosaccharide lipid A [periplasm] + H2O [cytoplasm] -> H+ [cytoplasm] + ADP [cytoplasm] + Phosphate [cytoplasm] + (enterobacterial common antigen)x4 core oligosaccharide lipid A [extracellular]
   Genes: G_CKH10561__46__1 [CKH10561.1]
   MetaNetX MNXR97871

32. Core oligosaccharide lipid A diphosphate transport via ABC system (periplasm to extracellular)
   Core oligosaccharide lipid A diphosphate [periplasm] + ATP [cytoplasm] + H2O [cytoplasm] -> H+ [cytoplasm] + ADP [cytoplasm] + Phosphate [cytoplasm] + Core oligosaccharide lipid A diphosphate [extracellular]
   Genes: G_CKI22300__46__1 [CKI22300.1]
   MetaNetX MNXR96843

33. Sedoheptulose 7-phosphate isomerase, EC 5.3.1.28
   Sedoheptulose 7-phosphate -> D-Glycero-D-manno-heptose 7-phosphate  (cytoplasm)
   Genes: G_CKI22457__46__1 [CKI22457.1]
   KEGG R05645, R09768; MetaNetX MNXR139387

34. D-glycero-D-manno-heptose 7-phosphate kinase
   ATP + D-Glycero-D-manno-heptose 7-phosphate -> H+ + ADP + D-Glycero-D-manno-heptose 1,7-bisphosphate  (cytoplasm)
   Genes: G_CKH08399__46__1 [CKH08399.1]
   MetaNetX MNXR143147

35. D-glycero-D-manno-heptose 1,7-bisphosphate phosphatase
   H2O + D-Glycero-D-manno-heptose 1,7-bisphosphate -> Phosphate + D-Glycero-D-manno-heptose 1-phosphate  (cytoplasm)
   Genes: G_CKG89572__46__1 [CKG89572.1]
   MetaNetX MNXR100380

36. D-glycero-D-manno-hepose 1-phosphate adenyltransferase, EC 2.7.7.70
   H+ + ATP + D-Glycero-D-manno-heptose 1-phosphate -> Diphosphate + ADP-D-glycero-D-manno-heptose  (cytoplasm)
   Genes: G_CKG79057__46__1 [CKG79057.1] or G_CKH08399__46__1 [CKH08399.1]
   Rhea 27468, 27466; KEGG R05644; MetaNetX MNXR100378

37. ADP-D-glycero-D-manno-heptose epimerase, EC 5.1.3.20
   ADP-D-glycero-D-manno-heptose -> ADP-L-glycero-D-manno-heptose  (cytoplasm)
   Genes: G_CKH08420__46__1 [CKH08420.1]
   Rhea 17579, 17578; KEGG R05176; MetaNetX MNXR95551

38. Heptosyltransferase III (LPS core synthesis)
   ADP-L-glycero-D-manno-heptose + Phospho-heptosyl-heptosyl-kdo2-lipidA -> Heptosyl-phospho-heptosyl-heptosyl-kdo2-lipidA + H+ + ADP  (cytoplasm)
   Genes: G_CKI24155__46__1 [CKI24155.1]
   MetaNetX MNXR100606

39. Phosphoethanolamine lipid A transport via ABC system (periplasm to extracellular)
   ATP [cytoplasm] + Phosphoethanolamine KDO(2)-lipid (A) [periplasm] + H2O [cytoplasm] -> H+ [cytoplasm] + ADP [cytoplasm] + Phosphate [cytoplasm] + Phosphoethanolamine KDO(2)-lipid (A) [extracellular]
   Genes: G_CKG64139__46__1 [CKG64139.1]
   MetaNetX MNXR97922

40. O16 antigen (x4) core oligosaccharide lipid A transport via ABC system (periplasm to extracellular)
   ATP [cytoplasm] + H2O [cytoplasm] + (O16 antigen)x4 core oligosaccharide lipid A [periplasm] -> H+ [cytoplasm] + (O16 antigen)x4 core oligosaccharide lipid A [extracellular] + ADP [cytoplasm] + Phosphate [cytoplasm]
   Genes: (G_CKI00084__46__1 [CKI00084.1] or G_CKI00084__46__1 [CKI00084.1]) and G_CKI22300__46__1 [CKI22300.1] and G_CKI22288__46__1 [CKI22288.1] and G_CKH05006__46__1 [CKH05006.1] and G_CKG82533__46__1 [CKG82533.1] and G_CKI22274__46__1 [CKI22274.1] and G_CKG89241__46__1 [CKG89241.1]
   MetaNetX MNXR102075

41. Undecaprenyl phosphate-L-Ara4FN transferase
   Uridine 5''-diphospho-{beta}-4-deoxy-4-formamido-L-arabinose + Undecaprenyl phosphate -> Undecaprenyl phosphate-4-amino-4-formyl-L-arabinose + UDP  (cytoplasm)
   Genes: G_CKG85509__46__1 [CKG85509.1]
   MetaNetX MNXR105133